One subsystem of v4.1.2 (Halion1/dFBA-Y.lipo), a genome-scale metabolic model of Yarrowia lipolytica: 7 reactions and 9 genes.

1. GPI-anchor assembly, step 2, EC 3.5.1.89
   6-(N-acetyl-alpha-D-glucosaminyl)-1-phosphatidyl-1D-myo-inositol + H2O <=> 6-(alpha-D-glucosaminyl)-1-phosphatidyl-1D-myo-inositol + acetate + H+  (endoplasmic reticulum)
   Genes: YALI0E21934g
   Evidence: PMID 10085243
   Note: Reaction included due to orthology with S. cerevisiae gene, added by getModelFromHomology

2. acylation of GPI inositol at 2 position, GPI-anchor assembly, step 3, EC 2.3.-.-
   6-(alpha-D-glucosaminyl)-1-phosphatidyl-1D-myo-inositol + palmitoyl-CoA <=> 6-(alpha-D-glucosaminyl)-O-acyl-1-phosphatidyl-1D-myo-inositol + coenzyme A  (endoplasmic reticulum)
   Genes: YALI0C23793g
   Evidence: PMID 12714589
   Note: Reaction included due to orthology and bidirectional BLAST with S. cerevisiae gene, added by getModelFromHomology

3. GPI-anchor assembly, step 5, EC 2.4.1.-
   6-(alpha-D-glucosaminyl)-O-acyl-1-phosphatidyl-1D-myo-inositol + dolichyl D-mannosyl phosphate <=> 6-O-[alpha-D-mannosyl-(1-4)-alpha-D-glucosaminyl]-O-acyl-1-phosphatidyl-1D-myo-inositol + dolichyl phosphate  (endoplasmic reticulum)
   Genes: YALI0E17391g and YALI0A20922g
   Evidence: PMID 11102867
   Note: Reaction included due to orthology and bidirectional BLAST with S. cerevisiae gene, added by getModelFromHomology, manual curated grRules

4. GPI-anchor assembly, step 6, EC 2.-.-.-
   6-O-[alpha-D-mannosyl-(1-4)-alpha-D-glucosaminyl]-O-acyl-1-phosphatidyl-1D-myo-inositol + phosphatidylethanolamine <=> 6-O-{2-O-[(2-aminoethyl)phosphoryl]-alpha-D-mannosyl-(1-4)-alpha-D-glucosaminyl}-O-acyl-1-phosphatidyl-1D-myo-inositol  (endoplasmic reticulum)
   Genes: YALI0F20570g
   Evidence: PMID 11102867
   Note: Reaction included due to orthology and bidirectional BLAST with S. cerevisiae gene, added by getModelFromHomology

5. GPI-anchor assembly, step 7, EC 2.4.1.-
   dolichyl D-mannosyl phosphate + 6-O-{2-O-[(2-aminoethyl)phosphoryl]-alpha-D-mannosyl-(1-4)-alpha-D-glucosaminyl}-O-acyl-1-phosphatidyl-1D-myo-inositol <=> dolichyl phosphate + 6-O-{alpha-D-mannosyl-(1-6)-2-O-[(2-aminoethyl)phosphoryl]-alpha-D-mannosyl-(1-4)-alpha-D-glucosaminyl}-O-acyl-1-phosphatidyl-1D-myo-inositol  (endoplasmic reticulum)
   Genes: YALI0F11649g
   Evidence: PMID 15623507
   Note: Reaction curated in iYali4.0

6. GPI-anchor assembly, step 8, EC 2.4.1.-
   6-O-{alpha-D-mannosyl-(1-6)-2-O-[(2-aminoethyl)phosphoryl]-alpha-D-mannosyl-(1-4)-alpha-D-glucosaminyl}-O-acyl-1-phosphatidyl-1D-myo-inositol + dolichyl D-mannosyl phosphate <=> 6-O-{alpha-D-mannosyl-(1-2)-alpha-D-mannosyl-(1-6)-2-O-[(2-aminoethyl)phosphoryl]-alpha-D-mannosyl-(1-4)-alpha-D-glucosaminyl}-O-acyl-1-phosphatidyl-1D-myo-inositol  (endoplasmic reticulum)
   Genes: YALI0D04202g
   Evidence: PMID 11102867
   Note: Reaction included due to orthology with S. cerevisiae gene, added by getModelFromHomology

7. GPI-anchor assembly, step 9, EC 2.-.-.-
   6-O-{alpha-D-mannosyl-(1-2)-alpha-D-mannosyl-(1-6)-2-O-[(2-aminoethyl)phosphoryl]-alpha-D-mannosyl-(1-4)-alpha-D-glucosaminyl}-O-acyl-1-phosphatidyl-1D-myo-inositol + phosphatidylethanolamine <=> 6-[6-(2-aminoethylphosphoryl)-alpha-mannosyl-(1-6)-2-(2-aminoethylphosphoryl)-alpha-mannosyl-(1-6)-alpha-2-(2-aminoethylphosphoryl)mannosyl-(1-4)-alpha-glucosaminyl]-O-acyl-1-phosphatidyl-1D-myo-inositol + diglyceride  (endoplasmic reticulum)
   Genes: YALI0E03960g or YALI0E12089g
   Evidence: PMID 10793139
   Note: Reaction included due to orthology with S. cerevisiae gene, added by getModelFromHomology

Genes: YALI0C23793g, YALI0E21934g, YALI0E17391g, YALI0A20922g, YALI0F20570g, YALI0F11649g, YALI0D04202g, YALI0E03960g, YALI0E12089g

Subsystem: Glycosylphosphatidylinositol (GPI)-anchor biosynthesis